Folate Metabolism in an organism or community that the file does not name
Subsystem of SRR9220522.asm1 (Gibbons-Lab/2021_microbiome_course_data), a genome-scale metabolic model of an organism or community that the file does not name. It holds 12 reactions and 11 genes.
The model file names no subsystems; reactions are grouped by the subsystem or pathway that their identifiers have in BiGG, VMH, KEGG or MetaCyc, so a group may be only a fragment of its pathway.

1. Folate reductase, EC 1.5.1.3
   Folate + NADPH + H+ → 7,8-Dihydrofolate + NADP+  (cytosol)
   Genes: k141_19_433
   Rhea 31103, 31104; KEGG R02236; MetaNetX MNXR97400

2. Formate-tetrahydrofolate ligase, EC 6.3.4.3
   ATP + Formate + 5,6,7,8-Tetrahydrofolate → 10-Formyltetrahydrofolate + ADP + Phosphate  (cytosol)
   Genes: k141_10_233 or k141_19_204
   Rhea 20221, 20222; KEGG R00943; MetaNetX MNXR99672

3. Methenyltetrahydrofolate cyclohydrolase, EC 1.5.1.15, 3.5.4.9
   H2O + 5,10-Methenyltetrahydrofolate ⇌ 10-Formyltetrahydrofolate + H+  (cytosol)
   Genes: k141_10_233 or k141_19_204
   Rhea 23700, 23701; KEGG R01655; MetaNetX MNXR101748

4. Glycine Cleavage System, EC 1.4.4.2, 1.8.1.4, 2.1.2.10
   Glycine + NAD+ + 5,6,7,8-Tetrahydrofolate → CO2 + 5,10-Methylenetetrahydrofolate + NADH + Ammonium  (cytosol)
   Genes: k141_16_56 or (k141_10_533 and k141_16_56)
   Rhea 27758, 27759; KEGG R01221; MetaNetX MNXR100330

5. Methylenetetrahydrofolate dehydrogenase (NADP), EC 1.5.1.5
   5,10-Methylenetetrahydrofolate + NADP+ ⇌ 5,10-Methenyltetrahydrofolate + NADPH  (cytosol)
   Genes: k141_10_233 or k141_19_204
   Rhea 22812, 22813; KEGG R01220; MetaNetX MNXR101749

6. Methenyltetrahydrofolate cyclohydrolase, EC 1.5.1.15, 3.5.4.9
   H2O + 5,10-Methenyltetrahydrofolate → 10-Formyltetrahydrofolate + H+  (cytosol)
   Genes: k141_10_233
   Rhea 23700, 23701; KEGG R01655; MetaNetX MNXR101748

7. Tetrahydrofolate aminomethyltransferase, EC 2.1.2.10
   H2O + 5,10-Methenyltetrahydrofolate → 5-Formyltetrahydrofolate + H+  (cytosol)
   Genes: k141_10_479
   Rhea 34767, 34768; KEGG R02300; MetaNetX MNXR99614

8. 5 formethyltetrahydrofolate cyclo ligase, EC 6.3.3.2
   5-Formyltetrahydrofolate + ATP → ADP + 5,10-Methenyltetrahydrofolate + Phosphate  (cytosol)
   Genes: k141_19_325
   Rhea 10488, 10489; KEGG R02301; MetaNetX MNXR99668

9. Methylenetetrahydrofolate dehydrogenase  NAD, EC 1.5.1.15
   5,10-Methylenetetrahydrofolate + NAD+ → 5,10-Methenyltetrahydrofolate + NADH  (cytosol)
   Genes: k141_10_233
   Rhea 22892, 22893; KEGG R01218; MetaNetX MNXR101750

10. 5 10 methylenetetrahydrofolatereductase  NADPH, EC 1.5.1.20
   2 H+ + 5,10-Methylenetetrahydrofolate + NADPH → 5-Methyltetrahydrofolate + NADP+  (cytosol)
   Genes: k141_10_329
   Rhea 19817, 19818; KEGG R01224; MetaNetX MNXR101752

11. 2-amino-4-hydroxy-6-hydroxymethyldihydropteridine diphosphokinase
   2 Amino 4 hydroxy 6 hydroxymethyl 7 8 dihydropteridine + ATP → 2 Amino 4 hydroxy 6 hydroxymethyl 7 8 dihydropteridine diphosphate + AMP + H+  (cytosol)
   Genes: k141_19_455 or k141_19_456 or k141_19_457
   MetaNetX MNXR138523

12. Dihydropteroate synthase, EC 2.5.1.15
   2 Amino 4 hydroxy 6 hydroxymethyl 7 8 dihydropteridine diphosphate + 4-Aminobenzoate → Dihydropteroate + Diphosphate  (cytosol)
   Genes: k141_19_456
   MetaNetX MNXR143108